Tetracycline biosynthesis in Denitrovibrio acetiphilus (strain DSM 12809 / N2460)
Subsystem of Path2Models BMID000000141457, a genome-scale metabolic model of Denitrovibrio acetiphilus (strain DSM 12809 / N2460). It holds 1 reaction and 5 genes.
The model assigns no subsystems; reactions are grouped by the KEGG pathway of their KEGG reaction, so a group may be only a fragment of its pathway. Arrows are two-way because the pipeline did not curate directions.

1. Acetyl-CoA:carbon-dioxide ligase (ADP-forming), EC 6.4.1.2
   H(+) + malonyl-CoA(5-) + ADP + phosphate <=> acetyl-CoA(4-) + ATP + bicarbonate  (intracellular)
   Genes: Dacet_0065 or Dacet_0066 or Dacet_1768 or Dacet_1859 or Dacet_1932